Genome-scale model of Yarrowia lipolytica W29 (Wheeldon-Lab/iyali26_gem): Histidine metabolism
Organism: Yarrowia lipolytica
10 reactions and 8 genes.

- ATP + PRPP -> diphosphate + 5-phosphoribosyl-ATP + H+_p+1 in the cytoplasm. ATP phosphoribosyltransferase (EC 2.4.2.17), encoded by YALI1_C06626g [YALI1C06626g].
- L-glutamate + 3-(imidazol-4-yl)-2-oxopropyl dihydrogen phosphate + 2 H+_p+1 -> 2-oxoglutarate + L-histidinol phosphate in the cytoplasm. histidinol-phosphate transaminase (EC 2.6.1.9), encoded by YALI1_E01793g [YALI1E01793g].
- H2O + L-histidinol phosphate -> phosphate + L-histidinol in the cytoplasm. histidinol-phosphatase (EC 3.1.3.15), encoded by YALI1_E05963g [YALI1E05963g].
- H2O + 2 NAD + L-histidinol -> 3 H+_p+1 + 2 NADH + L-histidine in the cytoplasm. histidinol dehydrogenase (EC 1.1.1.23, 3.5.4.19, 3.6.1.31), encoded by YALI1_A15879g [YALI1A15879g].
- 5-[(5-phospho-1-deoxy-D-ribulos-1-ylamino)methylideneamino]-1-(5-phospho-D-ribosyl)imidazole-4-carboxamide + L-glutamine + H+_p+1 -> L-glutamate + AICAR + D-erythro-1-(imidazol-4-yl)glycerol 3-phosphate in the cytoplasm. Imidazole-glycerol-3-phosphate synthase (EC 2.4.2.-, 3.5.1.2), encoded by YALI1_C09467g [YALI1C09467g].
- D-erythro-1-(imidazol-4-yl)glycerol 3-phosphate -> H2O + 3-(imidazol-4-yl)-2-oxopropyl dihydrogen phosphate + 2 H+_p+1 in the cytoplasm. imidazoleglycerol-phosphate dehydratase (EC 4.2.1.19), encoded by YALI1_E40305g [YALI1E40305g].
- H2O + 5-phosphoribosyl-ATP + 5 H+_p+1 -> diphosphate + 1-(5-phosphoribosyl)-5'-AMP in the cytoplasm. phosphoribosyl-ATP pyrophosphatase (EC 3.6.1.31, 1.1.1.23, 3.5.4.19), encoded by YALI1_A15879g [YALI1A15879g].
- H2O + 1-(5-phosphoribosyl)-5'-AMP -> 1-(5-phospho-D-ribosyl)-5-[(5-phospho-D-ribosylamino)methylideneamino]imidazole-4-carboxamide + 4 H+_p+1 in the cytoplasm. phosphoribosyl-AMP cyclohydrolase (EC 3.5.4.19, 1.1.1.23, 3.6.1.31), encoded by YALI1_A15879g [YALI1A15879g].
- 1-(5-phospho-D-ribosyl)-5-[(5-phospho-D-ribosylamino)methylideneamino]imidazole-4-carboxamide -> 5-[(5-phospho-1-deoxy-D-ribulos-1-ylamino)methylideneamino]-1-(5-phospho-D-ribosyl)imidazole-4-carboxamide in the cytoplasm. 1-(5-phosphoribosyl)-5-[(5-phosphoribosylamino)methylideneamino)imidazole-4-carboxamide isomerase (EC 5.3.1.16), encoded by YALI1_F07827g [YALI1F07827g].
- S-adenosyl-L-methionine + L-histidine -> H+_p+1 + S-adenosyl-L-homocysteine + N(pros)-methyl-L-histidine in the cytoplasm. hnRNP arginine N-methyltransferase (EC 2.1.1.-), encoded by YALI1_E21983g [YALI1E21983g].

Genes: YALI1_F07827g, YALI1_C06626g, YALI1_A15879g, YALI1_E05963g, YALI1_E01793g, YALI1_E21983g, YALI1_C09467g, YALI1_E40305g